2702.499 (emmamglass/bacterialvaginosis_interactions): Ubiquinone and other terpenoid-quinone biosynthesis
Organism: Gardnerella vaginalis
7 reactions and 4 genes.
The model file names no subsystems; reactions are grouped by the subsystem or pathway that their identifiers have in BiGG, VMH, KEGG or MetaCyc, so a group may be only a fragment of its pathway.
Identifiers like limn:HKT17_03515 are KEGG genes, often of other species, which seem to stand in for this genome's matching genes.

- 2-Polyprenyl-6-methoxy-1,4-benzoquinone + S-Adenosyl-L-methionine ⇌ 2-Polyprenyl-3-methyl-6-methoxy-1,4-benzoquinone + S-Adenosyl-homocysteine + H+ in the cytosol. R08774 (EC 2.1.1.201), encoded by limn:HKT17_03515.
- 2dmmq7 + S-Adenosyl-L-methionine ⇌ mql7 + S-Adenosyl-homocysteine + H+ in the cytosol. S-Adenosyl-L-Methione:Demethylmenaquinone Methyltransferase (EC 2.1.1.163), encoded by limn:HKT17_03515.
- Demethylmenaquinol + S-Adenosyl-L-methionine ⇌ Menaquinol + S-Adenosyl-homocysteine + H+ in the cytosol. S-adenosyl-L-methione:demethylmenaquinol methyltransferase (EC 2.1.1.163), encoded by limn:HKT17_03515.
- 2-Octaprenyl-6-methoxy-1,4-benzoquinone + S-Adenosyl-L-methionine → 2-Octaprenyl-3-methyl-6-methoxy-1,4-benzoquinone + S-Adenosyl-homocysteine + H+ in the cytosol. rxn03397_c (EC 2.1.1.201), encoded by limn:HKT17_03515.
- L-Tyrosine + 2-Oxoglutarate ⇌ p-hydroxyphenylpyruvate + L-Glutamate in the cytosol. Tyrosine Transaminase (EC 2.6.1.1, 2.6.1.5, 2.6.1.57), encoded by gvg:HMPREF0421_20325 or gvh:HMPREF9231_0222.
- 1-4-Dihydroxy-2-naphthoate + Phytyl diphosphate → Demethylphylloquinone + CO2 + PPi + 2 H+ in the cytosol. rxn04673 (EC 2.5.1.-), encoded by gvh:HMPREF9231_0993.
- Demethylphylloquinone + S-Adenosyl-L-methionine → Vitamin K1 + S-Adenosyl-homocysteine + H+ in the cytosol. rxn04674 (EC 2.1.1.163), encoded by limn:HKT17_03515.

Genes: limn:HKT17_03515, gvg:HMPREF0421_20325, gvh:HMPREF9231_0222, gvh:HMPREF9231_0993